AGORA2 Escherichia coli PA34: Cholesterol metabolism
Organism: Escherichia coli PA34
4 reactions and 3 genes.

1. Dimethylallyltranstransferase, EC 2.5.1.1
   Dimethylallyl diphosphate + Isopentenyl diphosphate => Geranyl diphosphate + Diphosphate  (cytosol)
   Genes: BD44_RS22020 and BD44_RS05920 and unknown genes

2. Geranyltranstransferase, EC 2.5.1.10
   Geranyl diphosphate + Isopentenyl diphosphate => Farnesyl diphosphate + Diphosphate  (cytosol)
   Genes: unknown gene and BD44_RS05920 and BD44_RS22020 and unknown gene

3. Farnesyltranstransferase, EC 2.5.1.29
   Farnesyl diphosphate + Isopentenyl diphosphate => 2-trans,6-trans,10-trans-geranylgeranyl diphosphate(3-) + Diphosphate  (cytosol)
   Genes: BD44_RS05920

4. Farnesyltranstransferase (Trans, Trans, Cis-Geranylgeranyl Diphosphate-Generating), EC 2.5.1.-
   Farnesyl diphosphate + Isopentenyl diphosphate => Diphosphate + trans,trans,cis-Geranylgeranyl diphosphate  (cytosol)
   Genes: BD44_RS23430